Terpenoid backbone biosynthesis in Ralstonia pickettii NBRC 102503
Subsystem of AGORA2 Ralstonia pickettii NBRC 102503, a genome-scale metabolic model of Ralstonia pickettii NBRC 102503, version 2.01. It holds 18 reactions and 10 genes.

1. 1-deoxy-D-xylulose 5-phosphate synthase, EC 4.1.3.37
   Glyceraldehyde 3-phosphate + H+ + Pyruvate -> CO2 + 1-deoxy-D-xylulose 5-phosphate  (cytosol)
   Genes: RP3_RS11130

2. 1-deoxy-D-xylulose reductoisomerase, reversible, EC 1.1.1.267
   1-deoxy-D-xylulose 5-phosphate + H+ + NADPH <-> 2-C-methyl-D-erythritol 4-phosphate + NADP+  (cytosol)
   Genes: RP3_RS08055

3. 2-C-methyl-D-erythritol 4-phosphate cytidylyltransferase, EC 2.7.7.60
   2-C-methyl-D-erythritol 4-phosphate + CTP + H+ -> 4-(cytidine 5-diphospho)-2-C-methyl-D-erythritol + Diphosphate  (cytosol)
   Genes: RP3_RS19540

4. 4-(cytidine 5-diphospho)-2-C-methyl-D-erythritol kinase, EC 2.7.1.148
   4-(cytidine 5-diphospho)-2-C-methyl-D-erythritol + ATP -> 2-phospho-4-(cytidine 5-diphospho)-2-C-methyl-D-erythritol + ADP + H+  (cytosol)
   Genes: RP3_RS19910

5. 2-C-methyl-D-erythritol 2,4-cyclodiphosphate synthase, EC 4.6.1.12
   2-phospho-4-(cytidine 5-diphospho)-2-C-methyl-D-erythritol -> 2-C-methyl-D-erythritol 2,4-cyclodiphosphate + CMP  (cytosol)
   Genes: RP3_RS19545

6. 2C-methyl-D-erythritol 2,4 cyclodiphosphate dehydratase, EC 1.17.7.1
   2-C-methyl-D-erythritol 2,4-cyclodiphosphate + NADH -> 1-hydroxy-2-methyl-2-(E)-butenyl 4-diphosphate + H2O + NAD+  (cytosol)
   Genes: RP3_RS07085

7. 1-hydroxy-2-methyl-2-(E)-butenyl 4-diphosphate reductase (dmpp), EC 1.17.1.2
   1-hydroxy-2-methyl-2-(E)-butenyl 4-diphosphate + H+ + NADH -> Dimethylallyl diphosphate + H2O + NAD+  (cytosol)
   Genes: RP3_RS09150

8. 4-hydroxy-3-methylbut-2-enyl diphosphate reductase (NADP), reversible, EC 1.17.1.2
   1-hydroxy-2-methyl-2-(E)-butenyl 4-diphosphate + H+ + NADPH <-> Dimethylallyl diphosphate + H2O + NADP+  (cytosol)
   Genes: RP3_RS09150

9. 1-hydroxy-2-methyl-2-(E)-butenyl 4-diphosphate reductase (ipdp), EC 1.17.1.2
   1-hydroxy-2-methyl-2-(E)-butenyl 4-diphosphate + H+ + NADH -> H2O + Isopentenyl diphosphate + NAD+  (cytosol)
   Genes: RP3_RS09150

10. geranylgeranyltranstransferase, EC 2.5.1.81
   2-trans,6-trans,10-trans-geranylgeranyl diphosphate(3-) + Isopentenyl diphosphate -> all-trans-Pentaprenyl diphosphate + Diphosphate  (cytosol)
   Genes: RP3_RS14855

11. trans-pentaprenyltranstransferase, EC 2.5.1.90
   Isopentenyl diphosphate + all-trans-Pentaprenyl diphosphate -> all-trans-Hexaprenyl diphosphate + Diphosphate  (cytosol)
   Genes: RP3_RS14855

12. trans-hexaprenyltranstransferase, EC 2.5.1.30
   all-trans-Hexaprenyl diphosphate + Isopentenyl diphosphate -> all-trans-Heptaprenyl diphosphate + Diphosphate  (cytosol)
   Genes: RP3_RS14855

13. all-trans-Heptaprenyltransferase, EC 2.5.1.90
   all-trans-Heptaprenyl diphosphate + Isopentenyl diphosphate -> all-trans-Octaprenyl diphosphate + Diphosphate  (cytosol)
   Genes: RP3_RS14855

14. isopentenyl-diphosphateNAD(P)+ oxidoreductase, EC 1.17.1.2
   1-hydroxy-2-methyl-2-(E)-butenyl 4-diphosphate + H+ + NADPH -> H2O + Isopentenyl diphosphate + NADP+  (cytosol)
   Genes: RP3_RS09150

15. geranylgeranyltransferase, EC 2.5.1.32
   2 2-trans,6-trans,10-trans-geranylgeranyl diphosphate(3-) <-> Prephytoene diphosphate + Diphosphate  (cytosol)
   Genes: RP3_RS19585

16. geranylgeranyltransferase, EC 2.5.1.32
   Prephytoene diphosphate <-> Phytoene + Diphosphate  (cytosol)
   Genes: RP3_RS19585

17. geranylgeranyltransferase, EC 2.5.1.32
   Prephytoene diphosphate <-> 15-cis-Phytoene + Diphosphate  (cytosol)
   Genes: RP3_RS19585

18. solanesyl-diphosphate:4-hydroxybenzoate nonaprenyltransferase
   4-hydroxybenzoate + all-trans-Nonaprenyl diphosphate; solanesyl diphosphate <-> Nonaprenyl-4-hydroxybenzoate + Diphosphate  (cytosol)
   Genes: RP3_RS10080

Genes: RP3_RS19910, RP3_RS09150, RP3_RS08055, RP3_RS11130, RP3_RS19585, RP3_RS14855, RP3_RS07085, RP3_RS19545, RP3_RS19540, RP3_RS10080